Histidine metabolism in an organism or community that the file does not name
Subsystem of P2_A4 (Mvgnu/glyclact), a genome-scale metabolic model of an organism or community that the file does not name. It holds 18 reactions and 16 genes.
The model file names no subsystems; reactions are grouped by the subsystem or pathway that their identifiers have in BiGG, VMH, KEGG or MetaCyc, so a group may be only a fragment of its pathway.

1. Phosphoribosylpyrophosphate synthetase, EC 2.7.6.1
   ATP + Alpha-D-Ribose 5-phosphate <=> AMP + H+ + 5-Phospho-alpha-D-ribose 1-diphosphate  (cytosol)
   Genes: OOCKOHEF_00049 or OOCKOHEF_03393

2. ATP phosphoribosyltransferase, EC 2.4.2.17
   ATP + 5-Phospho-alpha-D-ribose 1-diphosphate => Diphosphate + 1-(5-Phosphoribosyl)-ATP  (cytosol)
   Genes: OOCKOHEF_00341

3. Phosphoribosyl-ATP pyrophosphatase, EC 3.6.1.31
   H2O + 1-(5-Phosphoribosyl)-ATP => H+ + Diphosphate + 1-(5-Phosphoribosyl)-AMP  (cytosol)
   Genes: OOCKOHEF_00348

4. Phosphoribosyl-AMP cyclohydrolase, EC 3.5.4.19
   H2O + 1-(5-Phosphoribosyl)-AMP => 1-(5-Phosphoribosyl)-5-[(5-phosphoribosylamino)methylideneamino]imidazole-4-carboxamide  (cytosol)
   Genes: OOCKOHEF_00348

5. 1-(5-phosphoribosyl)-5-[(5-phosphoribosylamino)methylideneamino)imidazole-4-carboxamide isomerase, EC 5.3.1.16
   1-(5-Phosphoribosyl)-5-[(5-phosphoribosylamino)methylideneamino]imidazole-4-carboxamide <=> 5-[(5-phospho-1-deoxyribulos-1-ylamino)methylideneamino]-1-(5-phosphoribosyl)imidazole-4-carboxamide  (cytosol)
   Genes: OOCKOHEF_00346

6. Imidazole-glycerol-3-phosphate synthase, EC 2.4.2.-, 4.1.3.-
   L-Glutamine + 5-[(5-phospho-1-deoxyribulos-1-ylamino)methylideneamino]-1-(5-phosphoribosyl)imidazole-4-carboxamide => 5-Amino-1-(5-Phospho-D-ribosyl)imidazole-4-carboxamide + D-erythro-1-(Imidazol-4-yl)glycerol 3-phosphate + L-Glutamate + H+  (cytosol)
   Genes: OOCKOHEF_00347 or (OOCKOHEF_00345 and OOCKOHEF_00347)

7. Imidazoleglycerol-phosphate dehydratase, EC 4.2.1.19
   D-erythro-1-(Imidazol-4-yl)glycerol 3-phosphate => H2O + 3-(Imidazol-4-yl)-2-oxopropyl phosphate  (cytosol)
   Genes: OOCKOHEF_00344

8. Histidinol-phosphate transaminase, EC 2.6.1.9
   L-Glutamate + 3-(Imidazol-4-yl)-2-oxopropyl phosphate => 2-Oxoglutarate + L-Histidinol phosphate  (cytosol)
   Genes: OOCKOHEF_00343

9. Histidinol-phosphatase, EC 3.1.3.15
   H2O + L-Histidinol phosphate => L-Histidinol + Phosphate  (cytosol)
   Genes: OOCKOHEF_00344

10. Histidinol dehydrogenase, EC 1.1.1.23
   H2O + L-Histidinol + 2 NAD+ => 3 H+ + L-Histidine + 2 NADH  (cytosol)
   Genes: OOCKOHEF_00342

11. Histidase r, EC 4.3.1.3
   L-Histidine => Ammonium + Urocanate  (cytosol)
   Genes: OOCKOHEF_01244

12. Urocanase, EC 4.2.1.49
   H2O + Urocanate => 4-Imidazolone-5-propanoate  (cytosol)
   Genes: OOCKOHEF_01243

13. 4 Imidazolone 5 propanoate propionase
   4-Imidazolone-5-propanoate + H2O => N-Formimino-L-glutamate  (cytosol)
   Genes: OOCKOHEF_01240

14. N Formimino L glutamate formiminohydrolase
   H2O + N-Formimino-L-glutamate => Formamide + L-Glutamate  (cytosol)
   Genes: OOCKOHEF_01241

15. Imidazolonepropionase, EC 3.5.2.7
   4-Imidazolone-5-propanoate + H2O => N-Formimidoyl-L-glutamate  (cytosol)
   Genes: OOCKOHEF_01240 or OOCKOHEF_02747

16. Formimidoylglutamase, EC 3.5.3.8
   N-Formimidoyl-L-glutamate + H2O => Formamide + L-Glutamate  (cytosol)
   Genes: OOCKOHEF_01241

17. Histidinol dehydrogenase step (Histidinal forming)
   L-Histidinol + NAD+ <=> H+ + L-histidinal + NADH  (cytosol)
   Genes: OOCKOHEF_01750

18. Histidinol dehydrogenase (histidine forming)
   H2O + L-histidinal + NAD+ => 2 H+ + L-Histidine + NADH  (cytosol)
   Genes: OOCKOHEF_01750